# Biosynthesis of secondary metabolites - Prosopis cineraria (part 4 of 6)
KEGG pathway pcin01110
Organism: Prosopis cineraria (Eukaryotes > Plants > Eudicots > Pea family)
The steps and any description are KEGG's general ones. This genome's genes are matched to them by orthology.

## Further reactions
* 4-Hydroxybenzoate + all-trans-Nonaprenyl diphosphate <=> 3-Nonaprenyl-4-hydroxybenzoate. all-trans-Nonaprenyl diphosphate + 4-Hydroxybenzoate <=> Diphosphate + 3-Nonaprenyl-4-hydroxybenzoate (R07273, EC 2.5.1.39). Catalysed by 4-hydroxybenzoate polyprenyltransferase: 129291417, 129299667, 129300174.
* (9Z,12Z,15Z)-Octadecatrienoic acid <=> 9(S)-HPOT. (9Z,12Z,15Z)-Octadecatrienoic acid + Oxygen <=> 9(S)-HPOT (R07864, EC 1.13.11.12). Catalysed by lipoxygenase: 129285393, 129285444, 129285450, 129286517, 129288959, 129290294, 129291529, 129296613, 129299197, 129299199, 129303335, 129303958, 129310180, 129313189, 129313406.
* 9(S)-HPOT <=> 9,10-EOT. 9(S)-HPOT <=> 9,10-EOT + H2O (R07865, EC 4.2.1.92). Catalysed by hydroperoxide dehydratase: 129286959, 129290945, 129292545, 129293261, 129293530, 129293834, 129297602, 129298313, 129301934, 129319095.
* 9(S)-HPOT <=> 3,6-Nonadienal + 9-Oxononanoic acid. 9(S)-HPOT <=> 9-Oxononanoic acid + 3,6-Nonadienal (R07868). Catalysed by hydroperoxide lyase: 129314343.
* (9Z,12Z,15Z)-Octadecatrienoic acid <=> 2(R)-HPOT. (9Z,12Z,15Z)-Octadecatrienoic acid + Oxygen <=> 2(R)-HPOT (R12775, EC 1.13.11.92). Catalysed by fatty acid alpha-dioxygenase: 129306273, 129319529.
* 13(S)-HPOT <=> 3-Hexenal + 12-Oxo-9(Z)-dodecenoic acid. 13(S)-HPOT <=> 12-Oxo-9(Z)-dodecenoic acid + 3-Hexenal (R07870). Catalysed by hydroperoxide lyase: 129314343.
* 3-Hexenal <=> 3-Hexenol. 3-Hexenal + NADH + H+ <=> 3-Hexenol + NAD+ (R10783, EC 1.1.1.1). Catalysed by alcohol dehydrogenase class-P: 129288295, 129292655, 129288585, 129288586, 129294489, 129297907, 129299301, 129310766, 129315995, 129316012.
* Mandelonitrile <=> Hydrogen cyanide. Mandelonitrile <=> Hydrogen cyanide + Benzaldehyde (R01767, EC 4.1.2.10). Catalysed by (R)-mandelonitrile lyase: 129287440, 129291371, 129295005.
* L-Cysteine + Hydrogen cyanide <=> 3-Cyano-L-alanine. L-Cysteine + Hydrogen cyanide <=> Hydrogen sulfide + 3-Cyano-L-alanine (R03524, EC 4.4.1.9). Catalysed by L-3-cyanoalanine synthase/ cysteine synthase: 129291428.
* 3-Cyano-L-alanine <=> L-Aspartate. 3-Cyano-L-alanine + 2 H2O <=> L-Aspartate + Ammonia (R00486, EC 3.5.5.4). Catalysed by beta-cyano-L-alanine hydratase/nitrilase: 129312640.
* L-Aspartate <=> Oxaloacetate. L-Aspartate + 2-Oxoglutarate <=> Oxaloacetate + L-Glutamate (R00355, EC 2.6.1.1). Catalysed by aspartate aminotransferase, chloroplastic: 129318201; aspartate aminotransferase, cytoplasmic: 129294138; aspartate aminotransferase, mitochondrial: 129290435, 129315769.
* Oxaloacetate <=> Phosphoenolpyruvate. ATP + Oxaloacetate <=> ADP + Phosphoenolpyruvate + CO2 (R00341, EC 4.1.1.49). Catalysed by phosphoenolpyruvate carboxykinase (ATP): 129311183.
* Pyruvate <=> Phosphoenolpyruvate. ATP + Pyruvate <=> ADP + Phosphoenolpyruvate (R00200, EC 2.7.1.40). Catalysed by pyruvate kinase: 129287905, 129292739, 129293566, 129296282, 129304420, 129307089, 129311426, 129313164, 129319185, 129320191, 129322961.
* Pyruvate <=> Acetyl-CoA. Pyruvate + CoA + NAD+ <=> Acetyl-CoA + CO2 + NADH + H+ (R00209, EC 1.2.1.104). Catalysed by pyruvate dehydrogenase E1 component subunit alpha: 129288258, 129289369, 129290279, 129312182, 129322247; pyruvate dehydrogenase E1 component subunit beta: 129290040, 129304521, 129309276; dihydrolipoyl dehydrogenase: 129293605, 129307861, 129310030, 129321714; pyruvate dehydrogenase E2 component (dihydrolipoyllysine-residue acetyltransferase): 129290870, 129292139, 129293766, 129323004.
* Phenylacetothiohydroximate <=> Benzyl-desulfoglucosinolate. UDP-glucose + Phenylacetothiohydroximate <=> UDP + Desulfoglucotropeolin (R03213, EC 2.4.1.195). Catalysed by N-hydroxythioamide S-beta-glucosyltransferase: 129308322.
* Caffeate <=> Caffeoyl-CoA. ATP + Caffeate + CoA <=> AMP + Diphosphate + Caffeoyl-CoA (R01943, EC 6.2.1.12). Catalysed by 4-coumarate--CoA ligase: 129288513, 129295460, 129297918, 129297919, 129302293, 129309133, 129309333, 129310046, 129313651, 129315561, 129319299, 129322069.
* Caffeate <=> Ferulate. S-Adenosyl-L-methionine + Caffeate <=> S-Adenosyl-L-homocysteine + Ferulate (R03366, EC 2.1.1.68). Catalysed by caffeic acid 3-O-methyltransferase / acetylserotonin O-methyltransferase / flavone 3'-O-methyltransferase: 129288030, 129288417, 129303975, 129304011, 129304160, 129313942, 129313943, 129314378.
* Ferulate <=> Feruloyl-CoA. ATP + Ferulate + CoA <=> AMP + Diphosphate + Feruloyl-CoA (R02194, EC 6.2.1.12). Catalysed by 4-coumarate--CoA ligase: 129288513, 129295460, 129297918, 129297919, 129302293, 129309133, 129309333, 129310046, 129313651, 129315561, 129319299, 129322069.
* 5-Hydroxyferuloyl-CoA <=> 5-Hydroxyconiferaldehyde. 5-Hydroxyferuloyl-CoA + NADPH + H+ <=> 5-Hydroxyconiferaldehyde + CoA + NADP+ (R06569, EC 1.2.1.44). Catalysed by cinnamoyl-CoA reductase: 129287686, 129291856, 129304247, 129304248, 129321549.
* 5-Hydroxyconiferaldehyde <=> 5-Hydroxyconiferyl alcohol. 5-Hydroxyconiferaldehyde + NADPH + H+ <=> 5-Hydroxyconiferyl alcohol + NADP+ (R06570, EC 1.1.1.195). Catalysed by cinnamyl-alcohol dehydrogenase: 129285413, 129298728, 129303945, 129311698, 129320582; cinnamyl-alcohol dehydrogenase: 129285057, 129304434, 129304956, 129305145, 129305146, 129306403.
* 5-Hydroxyconiferyl alcohol <=> Sinapyl alcohol. 5-Hydroxyconiferyl alcohol + S-Adenosyl-L-methionine <=> Sinapyl alcohol + S-Adenosyl-L-homocysteine (R06577, EC 2.1.1.68). Catalysed by caffeic acid 3-O-methyltransferase / acetylserotonin O-methyltransferase / flavone 3'-O-methyltransferase: 129288030, 129288417, 129303975, 129304011, 129304160, 129313942, 129313943, 129314378.
* Sinapyl alcohol <=> Syringyl lignin (R03919, EC 1.11.1.7). Catalysed by peroxidase: 129284779, 129284831, 129285161, 129285252, 129286209, 129287057, 129287511, 129288817, 129289591, 129290479, 129291144, 129291500, 129291566, 129291646, 129291708, 129292005, 129292224, 129292588, 129292591, 129292882, 129293235, 129293291, 129293696, 129293753, 129294309, 129294370, 129294424, 129294450, 129296649, 129297137, 129298560, 129298614, 129299947, 129301130, 129301753, 129302356, 129302363, 129302507, 129302864, 129303278, 129303856, 129303978, 129304805, 129305486, 129306536, 129306561, 129306703, 129306900, 129307077, 129307226, 129307235, 129307460, 129308673, 129308674, 129308675, 129308705, 129308706, 129309470, 129309678, 129309775, 129311130, 129311163, 129311260, 129311632, 129311729, 129311781, 129313109, 129313522, 129313547, 129314265, 129314730, 129314782, 129315388, 129315861, 129316115, 129317502, 129317783, 129318534, 129318620, 129320079, 129321186, 129321197, 129321594, 129322395, 129322675, 129323015, 129323016, 129323106; peroxiredoxin 6: 129307694.
* 5-Hydroxyferuloyl-CoA <=> Sinapoyl-CoA. 5-Hydroxyferuloyl-CoA + S-Adenosyl-L-methionine <=> Sinapoyl-CoA + S-Adenosyl-L-homocysteine (R06578, EC 2.1.1.104). Catalysed by caffeoyl-CoA O-methyltransferase: 129287058, 129288223, 129293536, 129293538, 129295746, 129295748, 129296313, 129296315, 129303814, 129310401, 129311337.
* Feruloyl-CoA <=> 6-Hydroxyferuloyl-CoA. Feruloyl-CoA + 2-Oxoglutarate + Oxygen <=> 6-Hydroxyferuloyl-CoA + Succinate + CO2 (R11549, EC 1.14.11.61). Catalysed by feruloyl-CoA 6-hydroxylase: 129290037, 129303332.
* Scopoletin <=> Scopolin. UDP-glucose + Scopoletin <=> UDP + Scopolin (R03594, EC 2.4.1.128). Catalysed by scopoletin glucosyltransferase: 129285950, 129286825, 129292585, 129293625.
* Ferulate <=> 5-Hydroxyferulic acid. Ferulate + NADPH + H+ + Oxygen <=> 5-Hydroxyferulic acid + NADP+ + H2O (R07440, EC 1.14.13.-). Catalysed by ferulate-5-hydroxylase: 129284462, 129292006, 129310418.
* 5-Hydroxyferulic acid <=> Sinapate. S-Adenosyl-L-methionine + 5-Hydroxyferulic acid <=> S-Adenosyl-L-homocysteine + Sinapate (R02379, EC 2.1.1.68). Catalysed by caffeic acid 3-O-methyltransferase / acetylserotonin O-methyltransferase / flavone 3'-O-methyltransferase: 129288030, 129288417, 129303975, 129304011, 129304160, 129313942, 129313943, 129314378.
* Sinapate <=> Sinapoyl-CoA. ATP + Sinapate + CoA <=> AMP + Diphosphate + Sinapoyl-CoA (R02221, EC 6.2.1.12). Catalysed by 4-coumarate--CoA ligase: 129288513, 129295460, 129297918, 129297919, 129302293, 129309133, 129309333, 129310046, 129313651, 129315561, 129319299, 129322069.
* 5-Hydroxyferulic acid <=> 5-Hydroxyferuloyl-CoA. 5-Hydroxyferulic acid + CoA + ATP <=> 5-Hydroxyferuloyl-CoA + AMP + Diphosphate (R06583, EC 6.2.1.12). Catalysed by 4-coumarate--CoA ligase: 129288513, 129295460, 129297918, 129297919, 129302293, 129309133, 129309333, 129310046, 129313651, 129315561, 129319299, 129322069.
* L-Tyrosine <=> 3,4-Dihydroxy-L-phenylalanine. Oxygen + 2 L-Tyrosine <=> 2 3,4-Dihydroxy-L-phenylalanine (R00031, EC 1.10.3.1). Catalysed by polyphenol oxidase: 129304967, 129305165.
* 3,4-Dihydroxy-L-phenylalanine <=> Dopamine. 3,4-Dihydroxy-L-phenylalanine <=> Dopamine + CO2 (R02080, EC 4.1.1.28). Catalysed by aromatic-L-amino-acid/L-tryptophan decarboxylase: 129288978, 129304604.
* Dopamine <=> 3,4-Dihydroxyphenylacetaldehyde. Dopamine + H2O + Oxygen <=> 3,4-Dihydroxyphenylacetaldehyde + Ammonia + Hydrogen peroxide (R04300, EC 1.4.3.21). Catalysed by primary-amine oxidase: 129300147, 129307478, 129308054, 129308208, 129320618, 129322342.
* L-Tyrosine <=> 3-(4-Hydroxyphenyl)pyruvate. L-Tyrosine + 2-Oxoglutarate <=> 3-(4-Hydroxyphenyl)pyruvate + L-Glutamate (R00734, EC 2.6.1.1, 2.6.1.5). Catalysed by aspartate aminotransferase, chloroplastic: 129318201; tyrosine aminotransferase: 129312317, 129312928, 129313792, 129314505; aspartate aminotransferase, cytoplasmic: 129294138; aspartate aminotransferase, mitochondrial: 129290435, 129315769; bifunctional aspartate aminotransferase and glutamate/aspartate-prephenate aminotransferase: 129320331.
* L-Tyrosine <=> Tyramine. L-Tyrosine <=> Tyramine + CO2 (R00736, EC 4.1.1.28). Catalysed by aromatic-L-amino-acid/L-tryptophan decarboxylase: 129288978, 129304604.
* Caffeic aldehyde <=> Caffeoyl-CoA. Caffeic aldehyde + CoA + NADP+ <=> Caffeoyl-CoA + NADPH + H+ (R01941, EC 1.2.1.44). Catalysed by cinnamoyl-CoA reductase: 129287686, 129291856, 129304247, 129304248, 129321549.
* Caffeic aldehyde <=> Caffeyl alcohol. Caffeic aldehyde + NADPH + H+ <=> Caffeyl alcohol + NADP+ (R06571, EC 1.1.1.195). Catalysed by cinnamyl-alcohol dehydrogenase: 129285413, 129298728, 129303945, 129311698, 129320582.
* Caffeyl alcohol <=> Coniferyl alcohol. Caffeyl alcohol + S-Adenosyl-L-methionine <=> Coniferyl alcohol + S-Adenosyl-L-homocysteine (R06575, EC 2.1.1.68). Catalysed by caffeic acid 3-O-methyltransferase / acetylserotonin O-methyltransferase / flavone 3'-O-methyltransferase: 129288030, 129288417, 129303975, 129304011, 129304160, 129313942, 129313943, 129314378.
* Coniferyl alcohol <=> Coniferin. UDP-glucose + Coniferyl alcohol <=> UDP + Coniferin (R02594, EC 2.4.1.111). Catalysed by coniferyl-alcohol glucosyltransferase: 129314060, 129315336, 129316596, 129321692, 129321971.
* Coniferyl alcohol <=> Guaiacyl lignin (R02596, EC 1.11.1.7). Catalysed by peroxidase: 129284779, 129284831, 129285161, 129285252, 129286209, 129287057, 129287511, 129288817, 129289591, 129290479, 129291144, 129291500, 129291566, 129291646, 129291708, 129292005, 129292224, 129292588, 129292591, 129292882, 129293235, 129293291, 129293696, 129293753, 129294309, 129294370, 129294424, 129294450, 129296649, 129297137, 129298560, 129298614, 129299947, 129301130, 129301753, 129302356, 129302363, 129302507, 129302864, 129303278, 129303856, 129303978, 129304805, 129305486, 129306536, 129306561, 129306703, 129306900, 129307077, 129307226, 129307235, 129307460, 129308673, 129308674, 129308675, 129308705, 129308706, 129309470, 129309678, 129309775, 129311130, 129311163, 129311260, 129311632, 129311729, 129311781, 129313109, 129313522, 129313547, 129314265, 129314730, 129314782, 129315388, 129315861, 129316115, 129317502, 129317783, 129318534, 129318620, 129320079, 129321186, 129321197, 129321594, 129322395, 129322675, 129323015, 129323016, 129323106; peroxiredoxin 6: 129307694.
* Coniferyl alcohol <=> 5-Hydroxyconiferyl alcohol. Coniferyl alcohol + NADPH + H+ + Oxygen <=> 5-Hydroxyconiferyl alcohol + NADP+ + H2O (R06573, EC 1.14.13.-). Catalysed by ferulate-5-hydroxylase: 129284462, 129292006, 129310418.
* Caffeic aldehyde <=> Coniferyl aldehyde. Caffeic aldehyde + S-Adenosyl-L-methionine <=> Coniferyl aldehyde + S-Adenosyl-L-homocysteine (R06574, EC 2.1.1.68). Catalysed by caffeic acid 3-O-methyltransferase / acetylserotonin O-methyltransferase / flavone 3'-O-methyltransferase: 129288030, 129288417, 129303975, 129304011, 129304160, 129313942, 129313943, 129314378.
* Coniferyl aldehyde <=> Ferulate. Coniferyl aldehyde + H2O + NAD+ <=> Ferulate + NADH + H+ (R05700, EC 1.2.1.68). Catalysed by coniferyl-aldehyde dehydrogenase: 129293477, 129309644, 129309654.
* Coniferyl aldehyde <=> Ferulate. Coniferyl aldehyde + H2O + NADP+ <=> Ferulate + NADPH + H+ (R05701, EC 1.2.1.68). Catalysed by coniferyl-aldehyde dehydrogenase: 129293477, 129309644, 129309654.
* 4-Coumaryl alcohol <=> 4-Hydroxycinnamyl alcohol 4-D-glucoside. UDP-glucose + 4-Coumaryl alcohol <=> UDP + 4-Hydroxycinnamyl alcohol 4-D-glucoside (R04005, EC 2.4.1.111). Catalysed by coniferyl-alcohol glucosyltransferase: 129314060, 129315336, 129316596, 129321692, 129321971.
* 4-Coumaryl alcohol <=> p-Hydroxyphenyl lignin (R04007, EC 1.11.1.7). Catalysed by peroxidase: 129284779, 129284831, 129285161, 129285252, 129286209, 129287057, 129287511, 129288817, 129289591, 129290479, 129291144, 129291500, 129291566, 129291646, 129291708, 129292005, 129292224, 129292588, 129292591, 129292882, 129293235, 129293291, 129293696, 129293753, 129294309, 129294370, 129294424, 129294450, 129296649, 129297137, 129298560, 129298614, 129299947, 129301130, 129301753, 129302356, 129302363, 129302507, 129302864, 129303278, 129303856, 129303978, 129304805, 129305486, 129306536, 129306561, 129306703, 129306900, 129307077, 129307226, 129307235, 129307460, 129308673, 129308674, 129308675, 129308705, 129308706, 129309470, 129309678, 129309775, 129311130, 129311163, 129311260, 129311632, 129311729, 129311781, 129313109, 129313522, 129313547, 129314265, 129314730, 129314782, 129315388, 129315861, 129316115, 129317502, 129317783, 129318534, 129318620, 129320079, 129321186, 129321197, 129321594, 129322395, 129322675, 129323015, 129323016, 129323106; peroxiredoxin 6: 129307694.
* 5-O-Caffeoylshikimic acid <=> Caffeate. 5-O-Caffeoylshikimic acid + H2O <=> Caffeate + Shikimate (R10701, EC 3.1.1.-). Catalysed by caffeoylshikimate esterase: 129290654, 129291193, 129291206, 129292743, 129292999, 129300149, 129305909, 129310953.
* Sinapoyl aldehyde <=> Sinapoyl-CoA. Sinapoyl aldehyde + CoA + NADP+ <=> Sinapoyl-CoA + NADPH + H+ (R02220, EC 1.2.1.44). Catalysed by cinnamoyl-CoA reductase: 129287686, 129291856, 129304247, 129304248, 129321549.
* Sinapoyl aldehyde <=> Sinapate. Sinapoyl aldehyde + NAD+ + H2O <=> Sinapate + NADH + H+ (R07441, EC 1.2.1.68). Catalysed by coniferyl-aldehyde dehydrogenase: 129293477, 129309644, 129309654.
* Sinapoyl aldehyde <=> Sinapate. Sinapoyl aldehyde + NADP+ + H2O <=> Sinapate + NADPH + H+ (R07442, EC 1.2.1.68). Catalysed by coniferyl-aldehyde dehydrogenase: 129293477, 129309644, 129309654.
* Geranylgeranyl diphosphate <=> Phytyl diphosphate. Geranylgeranyl diphosphate + 3 H+ + 3 NADPH <=> Phytyl diphosphate + 3 NADP+ (R02063, EC 1.3.1.83). Catalysed by geranylgeranyl diphosphate/geranylgeranyl-bacteriochlorophyllide a reductase: 129318012, 129320891.
* Geranylgeranyl diphosphate <=> all-trans-Nonaprenyl diphosphate. Geranylgeranyl diphosphate + 5 Isopentenyl diphosphate <=> all-trans-Nonaprenyl diphosphate + 5 Diphosphate (R09251, EC 2.5.1.85). Catalysed by all-trans-nonaprenyl-diphosphate synthase: 129314989.
* (E,E)-Geranyllinalool <=> (E,E)-4,8,12-Trimethyltrideca-1,3,7,11-tetraene. (E,E)-Geranyllinalool + [Reduced NADPH---hemoprotein reductase] + Oxygen <=> (E,E)-4,8,12-Trimethyltrideca-1,3,7,11-tetraene + But-3-en-2-one + [Oxidized NADPH---hemoprotein reductase] + 2 H2O (R10562, EC 1.14.14.58). Catalysed by trimethyltridecatetraene/dimethylnonatriene synthase: 129288948, 129299207.
* ent-7alpha-Hydroxykaur-16-en-19-oic acid <=> 6beta,7beta-Dihydroxykaurenoic acid. ent-7alpha-Hydroxykaur-16-en-19-oic acid + [Reduced NADPH---hemoprotein reductase] + Oxygen <=> 6beta,7beta-Dihydroxykaurenoic acid + [Oxidized NADPH---hemoprotein reductase] + H2O (R06296, EC 1.14.14.107). Catalysed by ent-kaurenoic acid monooxygenase: 129284890, 129288428, 129289165, 129289688, 129304819, 129323184.
* all-trans-Neurosporene <=> beta-Zeacarotene (R04801, EC 5.5.1.19). Catalysed by lycopene beta-cyclase: 129299599, 129304515.
* Dimethylallyl diphosphate <=> tRNA containing 6-isopentenyladenosine. Dimethylallyl diphosphate + tRNA adenine <=> Diphosphate + tRNA containing 6-isopentenyladenosine (R01122, EC 2.5.1.75). Catalysed by tRNA dimethylallyltransferase: 129298676, 129313808, 129315310, 129315508.
* cis-Zeatin <=> O-beta-D-Glucopyranosyl-cis-zeatin. UDP-glucose + cis-Zeatin <=> UDP + O-beta-D-Glucopyranosyl-cis-zeatin (R07260, EC 2.4.1.215). Catalysed by cis-zeatin O-glucosyltransferase: 129286692, 129306025.
* Dimethylallyl diphosphate <=> N6-(delta2-Isopentenyl)-adenosine 5'-monophosphate. Dimethylallyl diphosphate + AMP <=> Diphosphate + N6-(delta2-Isopentenyl)-adenosine 5'-monophosphate (R04038, EC 2.5.1.27). Catalysed by adenylate dimethylallyltransferase (cytokinin synthase): 129284570, 129293825, 129306753, 129309329, 129311971, 129316052.
* N6-(delta2-Isopentenyl)-adenosine 5'-monophosphate <=> trans-Zeatin riboside monophosphate. N6-(delta2-Isopentenyl)-adenosine 5'-monophosphate + [Reduced NADPH---hemoprotein reductase] + Oxygen <=> trans-Zeatin riboside monophosphate + [Oxidized NADPH---hemoprotein reductase] + H2O (R08055). Catalysed by cytokinin trans-hydroxylase: 129290692.
* Dihydrozeatin <=> Dihydrozeatin-O-glucoside. Dihydrozeatin + UDP-glucose <=> Dihydrozeatin-O-glucoside + UDP (R08076, EC 2.4.1.-). Catalysed by UDP-glucosyltransferase 73C: 129299998, 129304608, 129304850, 129305087, 129305363, 129305926, 129305927, 129308623.
* N6-(Delta2-Isopentenyl)-adenine <=> Adenine. N6-(Delta2-Isopentenyl)-adenine + H2O + Acceptor <=> Adenine + 3-Methyl-2-butenal + Reduced acceptor (R05708, EC 1.5.99.12). Catalysed by cytokinin dehydrogenase: 129296063, 129302220, 129302231, 129303117, 129305969, 129309511, 129310126, 129313503, 129318233.
* Dimethylallyl diphosphate <=> Isopentenyladenosine-5'-triphosphate. Dimethylallyl diphosphate + ATP <=> Isopentenyladenosine-5'-triphosphate + Diphosphate (R08051, EC 2.5.1.112). Catalysed by adenylate dimethylallyltransferase (cytokinin synthase): 129284570, 129293825, 129306753, 129309329, 129311971, 129316052.
* Isopentenyladenosine-5'-triphosphate <=> trans-Zeatin riboside triphosphate. Isopentenyladenosine-5'-triphosphate + [Reduced NADPH---hemoprotein reductase] + Oxygen <=> trans-Zeatin riboside triphosphate + [Oxidized NADPH---hemoprotein reductase] + H2O (R08053). Catalysed by cytokinin trans-hydroxylase: 129290692.
* Dimethylallyl diphosphate <=> Isoprene. Dimethylallyl diphosphate <=> Isoprene + Diphosphate (R08199, EC 4.2.3.27). Catalysed by isoprene synthase: 129297098, 129312385, 129313230.
* Dimethylallyl diphosphate <=> 1-Hydroxy-2-methyl-2-butenyl 4-diphosphate. Dimethylallyl diphosphate + 2 Oxidized ferredoxin + H2O <=> 1-Hydroxy-2-methyl-2-butenyl 4-diphosphate + 2 Reduced ferredoxin + 2 H+ (R08210, EC 1.17.7.4). Catalysed by 4-hydroxy-3-methylbut-2-en-1-yl diphosphate reductase: 129285755, 129292032.
* Menaquinone <=> Menaquinol. Menaquinone + H+ + NADH <=> Menaquinol + NAD+ (R02964, EC 1.6.5.2). Catalysed by NAD(P)H dehydrogenase (quinone): 129292878, 129312087, 129312872, 129322734, 129322848.
* Phylloquinol <=> Phylloquinone. Phylloquinone + NADH + H+ <=> Phylloquinol + NAD+ (R03816, EC 1.6.5.2). Catalysed by NAD(P)H dehydrogenase (quinone): 129292878, 129312087, 129312872, 129322734, 129322848.
* 2-Oxoglutarate <=> Succinyl-CoA. 2-Oxoglutarate + CoA + NAD+ <=> Succinyl-CoA + CO2 + NADH + H+ (R08549, EC 1.2.1.105). Catalysed by 2-oxoglutarate dehydrogenase E1 component: 129291823, 129291990, 129315620; dihydrolipoyl dehydrogenase: 129293605, 129307861, 129310030, 129321714; 2-oxoglutarate dehydrogenase E2 component (dihydrolipoamide succinyltransferase): 129293021, 129302870.
* L-Glutamate <=> L-Glutamyl 5-phosphate. ATP + L-Glutamate <=> ADP + L-Glutamyl 5-phosphate (R00239, EC 2.7.2.11). Catalysed by delta-1-pyrroline-5-carboxylate synthetase: 129287802, 129302913.
* L-Glutamate <=> N-Acetyl-L-glutamate. Acetyl-CoA + L-Glutamate <=> CoA + N-Acetyl-L-glutamate (R00259, EC 2.3.1.1). Catalysed by glutamate N-acetyltransferase / amino-acid N-acetyltransferase: 129288163; amino-acid N-acetyltransferase: 129295680, 129322173.
* N-Acetyl-L-glutamate <=> N-Acetyl-L-glutamate 5-phosphate. ATP + N-Acetyl-L-glutamate <=> ADP + N-Acetyl-L-glutamate 5-phosphate (R02649, EC 2.7.2.8). Catalysed by acetylglutamate kinase: 129299242, 129321180.
* Uroporphyrinogen I <=> Coproporphyrinogen I. Uroporphyrinogen I <=> Coproporphyrinogen I + 4 CO2 (R04972, EC 4.1.1.37). Catalysed by uroporphyrinogen decarboxylase: 129296162, 129298358, 129299315, 129313775.
* Coproporphyrinogen III <=> Coproporphyrin III. Coproporphyrinogen III + 3 Oxygen <=> Coproporphyrin III + 3 Hydrogen peroxide (R04178, EC 1.3.3.15). Catalysed by protoporphyrinogen/coproporphyrinogen III oxidase: 129291680, 129304511.
* Protoporphyrin <=> Magnesium protoporphyrin. ATP + Protoporphyrin + Magnesium cation + H2O <=> ADP + Orthophosphate + Magnesium protoporphyrin + 2 H+ (R03877, EC 6.6.1.1). Catalysed by magnesium chelatase subunit H: 129319112; magnesium chelatase subunit D: 129317737; magnesium chelatase subunit I: 129306022.
* Magnesium protoporphyrin <=> Magnesium protoporphyrin monomethyl ester. S-Adenosyl-L-methionine + Magnesium protoporphyrin <=> S-Adenosyl-L-homocysteine + Magnesium protoporphyrin monomethyl ester (R04237, EC 2.1.1.11). Catalysed by magnesium-protoporphyrin O-methyltransferase: 129320899.
* Magnesium protoporphyrin monomethyl ester <=> 13(1)-Hydroxy-magnesium-protoporphyrin IX 13-monomethyl ester. Magnesium protoporphyrin monomethyl ester + NADPH + H+ + Oxygen <=> 13(1)-Hydroxy-magnesium-protoporphyrin IX 13-monomethyl ester + NADP+ + H2O (R06265, EC 1.14.13.81). Catalysed by magnesium-protoporphyrin IX monomethyl ester (oxidative) cyclase: 129305938.
* 13(1)-Hydroxy-magnesium-protoporphyrin IX 13-monomethyl ester <=> 13(1)-Oxo-magnesium-protoporphyrin IX 13-monomethyl ester. 13(1)-Hydroxy-magnesium-protoporphyrin IX 13-monomethyl ester + NADPH + H+ + Oxygen <=> 13(1)-Oxo-magnesium-protoporphyrin IX 13-monomethyl ester + NADP+ + 2 H2O (R06266, EC 1.14.13.81). Catalysed by magnesium-protoporphyrin IX monomethyl ester (oxidative) cyclase: 129305938.
* 13(1)-Oxo-magnesium-protoporphyrin IX 13-monomethyl ester <=> Divinylprotochlorophyllide. 13(1)-Oxo-magnesium-protoporphyrin IX 13-monomethyl ester + NADPH + H+ + Oxygen <=> Divinylprotochlorophyllide + NADP+ + 2 H2O (R06267, EC 1.14.13.81). Catalysed by magnesium-protoporphyrin IX monomethyl ester (oxidative) cyclase: 129305938.
* Heme <=> Heme O. Heme + H2O + trans,trans-Farnesyl diphosphate <=> Heme O + Diphosphate (R07411, EC 2.5.1.141). Catalysed by heme o synthase: 129310153.
* Heme O <=> Heme A. Heme O + H2O + 2 Acceptor <=> Heme A + 2 Reduced acceptor (R07412, EC 1.17.99.9). Catalysed by heme a synthase: 129317787, 129320122.
* Heme <=> Biliverdin. Heme + 6 Reduced ferredoxin + 3 Oxygen + 6 H+ <=> Biliverdin + Fe2+ + CO + 6 Oxidized ferredoxin + 3 H2O (R11579, EC 1.14.15.20). Catalysed by heme oxygenase (biliverdin-producing, ferredoxin): 129288643, 129320950.
* 3-Phospho-D-glycerate <=> 3-Phospho-D-glyceroyl phosphate. ATP + 3-Phospho-D-glycerate <=> ADP + 3-Phospho-D-glyceroyl phosphate (R01512, EC 2.7.2.3). Catalysed by phosphoglycerate kinase: 129306278, 129313701, 129313790, 129315197.
* 3-Phospho-D-glycerate <=> 3-Phosphonooxypyruvate. 3-Phospho-D-glycerate + NAD+ <=> 3-Phosphonooxypyruvate + NADH + H+ (R01513, EC 1.1.1.95). Catalysed by D-3-phosphoglycerate dehydrogenase / 2-oxoglutarate reductase: 129285460, 129288814, 129290560, 129292097, 129296344.
* L-Serine <=> Pyruvate. L-Serine <=> Pyruvate + Ammonia (R00220, EC 4.3.1.19). Catalysed by threonine dehydratase: 129294627, 129307326.
* L-Serine <=> O-Phospho-L-serine. O-Phospho-L-serine + H2O <=> L-Serine + Orthophosphate (R00582, EC 3.1.3.3). Catalysed by phosphoserine phosphatase: 129310146, 129320433.
* O-Phospho-L-serine <=> 3-Phosphonooxypyruvate. O-Phospho-L-serine + 2-Oxoglutarate <=> 3-Phosphonooxypyruvate + L-Glutamate (R04173, EC 2.6.1.52). Catalysed by phosphoserine aminotransferase: 129310529, 129322738.
* L-Cystathionine <=> L-Homocysteine. L-Cystathionine + H2O <=> L-Homocysteine + Ammonia + Pyruvate (R01286, EC 4.4.1.13). Catalysed by cysteine-S-conjugate beta-lyase: 129308655, 129317656.
* 2-(2'-Methylthio)ethylmalic acid <=> 3-(2'-Methylthio)ethylmalic acid (R08620, EC 4.2.1.170). Catalysed by 3-isopropylmalate/(R)-2-methylmalate dehydratase large subunit: 129308700, 129309652.
* 2-Oxo-5-methylthiopentanoic acid <=> Homomethionine. 2-Oxo-5-methylthiopentanoic acid + L-Amino acid <=> Homomethionine + 2-Oxo acid (R08622, EC 2.6.1.-). Catalysed by branched-chain amino acid aminotransferase: 129284959, 129306670, 129311848, 129318458, 129323065.
* 4-Methylthiobutylthiohydroximate <=> 3-Methylthiopropyl-desulfoglucosinolate. 4-Methylthiobutylthiohydroximate + UDP-glucose <=> 3-Methylthiopropyl-desulfoglucosinolate + UDP (R08668, EC 2.4.1.195). Catalysed by N-hydroxythioamide S-beta-glucosyltransferase: 129308322.
* L-Homocysteine <=> L-Methionine. 5-Methyltetrahydropteroyltri-L-glutamate + L-Homocysteine <=> Tetrahydropteroyltri-L-glutamate + L-Methionine (R04405, EC 2.1.1.14). Catalysed by 5-methyltetrahydropteroyltriglutamate--homocysteine methyltransferase: 129303411, 129304927, 129317770.
* L-Homocysteine <=> L-Methionine. S-Methyl-L-methionine + L-Homocysteine <=> 2 L-Methionine (R11063, EC 2.1.1.10). Catalysed by homocysteine S-methyltransferase: 129308653, 129317485, 129319652, 129322895.
* 2-Phospho-D-glycerate <=> Phosphoenolpyruvate. 2-Phospho-D-glycerate <=> Phosphoenolpyruvate + H2O (R00658, EC 4.2.1.11). Catalysed by enolase 1/2/3: 129307866, 129317965, 129319027, 129320260.
* 2-Phospho-D-glycerate <=> 3-Phospho-D-glycerate (R01518, EC 5.4.2.11, 5.4.2.12). Catalysed by 2,3-bisphosphoglycerate-dependent phosphoglycerate mutase: 129294364, 129309879; 2,3-bisphosphoglycerate-independent phosphoglycerate mutase: 129291366, 129299415; 2,3-bisphosphoglycerate-dependent phosphoglycerate mutase: 129311090, 129311091.
* Ammonia <=> L-Glutamine. L-Glutamine + H2O <=> L-Glutamate + Ammonia (R00256, EC 6.3.5.5). Catalysed by carbamoyl-phosphate synthase large subunit: 129315634; carbamoyl-phosphate synthase small subunit: 129307942.
* L-Proline <=> (S)-1-Pyrroline-5-carboxylate. L-Proline + NAD+ <=> (S)-1-Pyrroline-5-carboxylate + NADH + H+ (R01248, EC 1.5.1.2). Catalysed by pyrroline-5-carboxylate reductase: 129321814.
* L-Proline <=> (S)-1-Pyrroline-5-carboxylate. L-Proline + NADP+ <=> (S)-1-Pyrroline-5-carboxylate + NADPH + H+ (R01251, EC 1.5.1.2). Catalysed by pyrroline-5-carboxylate reductase: 129321814.
* L-Proline <=> (S)-1-Pyrroline-5-carboxylate. L-Proline + Quinone <=> (S)-1-Pyrroline-5-carboxylate + Hydroquinone (R01253, EC 1.5.5.2). Catalysed by proline dehydrogenase: 129295134, 129305318.
* ATP + Glycerol <=> ADP + sn-Glycerol 3-phosphate (R00847, EC 2.7.1.30). Catalysed by glycerol kinase: 129287646, 129289289.
* Links sn-Glycerol 3-phosphate and Glycerol. sn-Glycerol 3-phosphate + H2O <=> Glycerol + Orthophosphate (R00841, EC 3.1.3.21). Catalysed by (DL)-glycerol-3-phosphatase: 129308202.
* ADP <=> ATP. ATP + H2O <=> ADP + Orthophosphate (R00086, EC 3.6.1.15, 3.6.1.5). Catalysed by apyrase: 129303955, 129311743; nucleoside-triphosphatase: 129284392; apyrase: 129300638, 129300639, 129305695, 129305697, 129305698, 129309924.
* Links 1-Acylglycerol and Glycerol. 1-Acylglycerol + H2O <=> Glycerol + Fatty acid (R01351, EC 3.1.1.23). Catalysed by acylglycerol lipase: 129284533, 129294453, 129298022, 129304917, 129310113.
* Links D-Glyceraldehyde and D-Glycerate. D-Glyceraldehyde + NAD+ + H2O <=> D-Glycerate + NADH + H+ (R01752, EC 1.2.1.3). Catalysed by aldehyde dehydrogenase (NAD+): 129294340, 129309293, 129309318, 129311591, 129314260, 129316108, 129319400, 129320753, 129322396; aldehyde dehydrogenase family 7 member A1: 129309109.
* Links Triacylglycerol and 1,2-Diacyl-sn-glycerol. Triacylglycerol + H2O <=> 1,2-Diacyl-sn-glycerol + Fatty acid (R02250, EC 3.1.1.3). Catalysed by TAG lipase / steryl ester hydrolase / phospholipase A2 / LPA acyltransferase: 129288683, 129295584.
* 1,2-Diacyl-sn-glycerol <=> Phosphatidate. Phosphatidate + H2O <=> 1,2-Diacyl-sn-glycerol + Orthophosphate (R02239, EC 3.1.3.4). Catalysed by phosphatidate phosphatase LPIN: 129299329, 129306330; diacylglycerol diphosphate phosphatase / phosphatidate phosphatase: 129284366, 129286565, 129293018, 129295311, 129311017, 129311018, 129312109.
* Phosphatidylserine <=> Phosphatidylethanolamine. Phosphatidylserine <=> Phosphatidylethanolamine + CO2 (R02055, EC 4.1.1.65). Catalysed by phosphatidylserine decarboxylase: 129285534, 129322234.
* Phosphatidylethanolamine <=> Phosphatidate. Phosphatidylethanolamine + H2O <=> Ethanolamine + Phosphatidate (R02051, EC 3.1.4.4). Catalysed by phospholipase D1/2: 129284751, 129287600, 129287748, 129289291, 129291372, 129292817, 129294201, 129294221, 129307181, 129308798, 129321832, 129323022; phospholipase D3/4: 129317122.
* Phosphatidate <=> CDP-diacylglycerol. CTP + Phosphatidate <=> Diphosphate + CDP-diacylglycerol (R01799, EC 2.7.7.41). Catalysed by phosphatidate cytidylyltransferase: 129285935, 129289583, 129306975, 129317622.
* Phosphatidylcholine <=> Phosphatidate. Phosphatidylcholine + H2O <=> Phosphatidate + Choline (R01310, EC 3.1.4.4). Catalysed by phospholipase D1/2: 129284751, 129287600, 129287748, 129289291, 129291372, 129292817, 129294201, 129294221, 129307181, 129308798, 129321832, 129323022; phospholipase D3/4: 129317122.
